Model Exported from COBRA Toolbox (emilpaulitz/PCM): Redox cofactors
Organism: an organism or community that the file does not name
3 reactions and 2 genes.

reaction | equation | compartment | EC | gene rule | PMID
NDC1_1_h: Alternative NAD(P)H-ubiquinone oxidoreductase C1 | NADH + H+, proton + Plastoquinone-9 → NAD+ + Plastoquinol-9 | chloroplast | 1.6.5.9 | ATTanz_1_5G17340 | -
AOX4_h: Alternative NAD(P)H-ubiquinone oxidoreductase C1 | O2, oxygen + 2 Plastoquinol-9 → 2 H2O, water + 2 Plastoquinone-9 | chloroplast | 1.10.3.11 | ATTanz_1_4G29420 | -
NDC1_2_h: Alternative NAD(P)H-ubiquinone oxidoreductase C1 | NADPH + H+, proton + Plastoquinone-9 → NADP+ + Plastoquinol-9 | chloroplast | 1.6.5.9 | ATTanz_1_5G17340 | -

Genes: ATTanz_1_5G17340, ATTanz_1_4G29420